Polyamine metabolism in an organism or community that the file does not name
Subsystem of iCZ843_H_2 (abzuniga22/gem3), a genome-scale metabolic model of an organism or community that the file does not name. It holds 4 reactions and 5 genes.
The model file names no subsystems; reactions are grouped by the subsystem or pathway that their identifiers have in BiGG, VMH, KEGG or MetaCyc, so a group may be only a fragment of its pathway.

reaction | equation | compartment | EC | gene rule | PMID
AGDI: agmatine deiminase, mitochondria | Agmatine + H+ + H2O => N-carbamoylputrescine + Ammonium | mitochondrion | 3.5.3.12 | maker_Scaffold_132-augustus-gene-0.45 | -
CMPA: N-carbamoylputrescine amidase | N-carbamoylputrescine + H+ + H2O => CO2 + Ammonium + Putrescine | mitochondrion | 3.5.1.53 | genemark_Scaffold_132-abinit-gene-0.5 | -
PTOR: putrescine:oxygen oxidoreductase | H2O + O2 + Putrescine <=> 4-Aminobutanal + Hydrogen peroxide + Ammonium | mitochondrion | 1.4.3.10, 1.4.3.22, 1.4.3.6 | (maker_Scaffold_732-augustus-gene-0.46) or (maker_Scaffold_228-augustus-gene-0.53) | -
ORDCh: ornithine decarboxylase, chloroplast | H+ + L-Ornithine => CO2 + Putrescine | chloroplast | 4.1.1.17 | maker_Scaffold_76-augustus-gene-0.263 | -